Methionine and cysteine metabolism in Lachnoclostridium nov ERR171281
Subsystem of AGORA2 Lachnoclostridium nov ERR171281, a genome-scale metabolic model of Lachnoclostridium nov ERR171281, version 2.01. It holds 25 reactions and 32 genes.
Reactions are grouped by the subsystem they have in other AGORA2 strains.

- 5 Methyltetrahydropteroyltri L glutamate + S-Adenosyl-L-homocysteine + proton <=> S-Adenosyl-L-methionine + Tetrahydropteroyltri L glutamate in the cytoplasm. Methyltransferase (EC 2.1.1.-), encoded by ERR171281.contigs.RAST.CDS.1368.
- S-Adenosyl-L-homocysteine + Water <=> Adenosine + L-homocysteine in the cytoplasm. Adenosylhomocysteinase (EC 3.3.1.1), encoded by ERR171281.contigs.RAST.CDS.3213.
- O-Acetyl-L-homoserine + Reduced thioredoxin + thiosulfate(2-) <=> Acetate + proton + L-homocysteine + Sulfite + Oxidized thioredoxin in the cytoplasm. O-Acetyl-L-homoserine acetate-lyase (EC 2.5.1.49), encoded by ERR171281.contigs.RAST.CDS.1543 or ERR171281.contigs.RAST.CDS.2151.
- O-Acetyl-L-serine + Reduced thioredoxin + thiosulfate(2-) <=> Acetate + L-cysteine + proton + Sulfite + Oxidized thioredoxin in the cytoplasm. cysteine synthase (Thiosulfate) (EC 2.5.1.47), encoded by ERR171281.contigs.RAST.CDS.2578 or ERR171281.contigs.RAST.CDS.1822 or ERR171281.contigs.RAST.CDS.1544.
- L-cysteine + Water => Hydrogen sulfide + Ammonium + Pyruvate in the cytoplasm. Cysteine Desulfhydrase (EC 4.4.1.1), encoded by ERR171281.contigs.RAST.CDS.1298 or ERR171281.contigs.RAST.CDS.1366.
- O-Acetyl-L-homoserine + Hydrogen sulfide => Acetate + proton + L-homocysteine in the cytoplasm. O-acetylhomoserine (thiol)-lyase (EC 2.5.1.49), encoded by ERR171281.contigs.RAST.CDS.1543 or ERR171281.contigs.RAST.CDS.2151.
- L-homocysteine + L-serine => L-cystathionine + Water in the cytoplasm. Cystathionine Beta-Synthase (EC 4.2.1.22), encoded by ERR171281.contigs.RAST.CDS.1299.
- L-cystathionine + Water => 2-Oxobutanoate + L-cysteine + Ammonium in the cytoplasm. Cystathionine G-Lyase (EC 4.4.1.1), encoded by ERR171281.contigs.RAST.CDS.1298.
- O-Acetyl-L-homoserine + L-cysteine => Acetate + L-cystathionine + proton in the cytoplasm. O-Acetyl-L-homoserine succinate-lyase (adding cysteine) (EC 2.5.1.48), encoded by ERR171281.contigs.RAST.CDS.1365.
- L-cystathionine + Water => L-homocysteine + Ammonium + Pyruvate in the cytoplasm. cystathionine b-lyase (EC 4.4.1.8), encoded by ERR171281.contigs.RAST.CDS.1366.
- 5-Methyltetrahydrofolate + L-homocysteine <=> proton + L-methionine + 5,6,7,8-Tetrahydrofolate in the cytoplasm. 5-MethyltetrahydrofolateL-homocysteine S-methyltransferase (EC 2.1.1.13), encoded by ERR171281.contigs.RAST.CDS.1955 or ERR171281.contigs.RAST.CDS.1954.
- ATP + Water + L-methionine => S-Adenosyl-L-methionine + hydrogenphosphate + Diphosphate in the cytoplasm. Methionine Adenosyltransferase (EC 2.5.1.6), encoded by ERR171281.contigs.RAST.CDS.3334 or ERR171281.contigs.RAST.CDS.4165 or ERR171281.contigs.RAST.CDS.1463.
- L-Methionine Sulfoxide + Reduced thioredoxin <=> Water + L-methionine + Oxidized thioredoxin in the cytoplasm. L-methionine-S-oxide reductase, reversible (EC 1.8.4.13, 1.8.4.14), encoded by ERR171281.contigs.RAST.CDS.1176 or ERR171281.contigs.RAST.CDS.4770.
- 5 Methyltetrahydropteroyltri L glutamate + L-homocysteine => L-methionine + Tetrahydropteroyltri L glutamate in the cytoplasm. 5 methyltetrahydropteroyltriglutamate homocysteine S methyltransferase (EC 2.1.1.14), encoded by ERR171281.contigs.RAST.CDS.1368.
- L-cysteine + O-Succinyl-L-homoserine <=> L-cystathionine + proton + Succinate in the cytoplasm. O-succinylhomoserine lyase reversible (EC 4.2.99.9), encoded by ERR171281.contigs.RAST.CDS.1365.
- O-Acetyl-L-serine + Hydrogen sulfide => Acetate + L-cysteine + proton in the cytoplasm. cysteine synthase (EC 2.5.1.47), encoded by ERR171281.contigs.RAST.CDS.2578 or ERR171281.contigs.RAST.CDS.1822 or ERR171281.contigs.RAST.CDS.1544.
- Hydrogen sulfide + O-Succinyl-L-homoserine => proton + L-homocysteine + Succinate in the cytoplasm. O-succinylhomoserine lyase (H2S), irreversible (EC 4.2.99.9), encoded by ERR171281.contigs.RAST.CDS.1543 or ERR171281.contigs.RAST.CDS.2151.
- S-Adenosyl-L-homocysteine + Water <=> Adenine + S-Ribosyl-L-homocysteine in the cytoplasm. S-adenosylhomocysteine nucleosidase reversible (EC 3.2.2.9), encoded by (ERR171281.contigs.RAST.CDS.2969 or ERR171281.contigs.RAST.CDS.3988 or ERR171281.contigs.RAST.CDS.3500) and (ERR171281.contigs.RAST.CDS.2969 or ERR171281.contigs.RAST.CDS.3500 or ERR171281.contigs.RAST.CDS.3988).
- S-Ribosyl-L-homocysteine => 4,5-dihydroxy-2,3-pentanedione + L-homocysteine in the cytoplasm. S-ribosylhomocysteine cleavage enzyme (EC 4.4.1.21), encoded by ERR171281.contigs.RAST.CDS.850 or ERR171281.contigs.RAST.CDS.3872.
- Acetyl-CoA + L-homoserine <=> O-Acetyl-L-homoserine + Coenzyme A in the cytoplasm. homoserine O-trans-acetylase (EC 2.3.1.31), encoded by ERR171281.contigs.RAST.CDS.1423.
- L-homoserine + Succinyl-CoA => Coenzyme A + O-Succinyl-L-homoserine in the cytoplasm. homoserine O-succinyltransferase (EC 2.3.1.46), encoded by ERR171281.contigs.RAST.CDS.32.
- Water + O-Succinyl-L-homoserine => 2-Oxobutanoate + proton + Ammonium + Succinate in the cytoplasm. O-succinylhomoserine lyase (elimination), encoded by ERR171281.contigs.RAST.CDS.1365.
- Phosphoadenosine phosphosulfate + Reduced thioredoxin => 2 proton + adenosine 3,5-bismonophosphate(4-) + Sulfite + Oxidized thioredoxin in the cytoplasm. RE3009C, encoded by ERR171281.contigs.RAST.CDS.4685 and ERR171281.contigs.RAST.CDS.4685.
- Acetyl-CoA + L-serine => O-Acetyl-L-serine + Coenzyme A in the cytoplasm. Serine acetyltransferase (EC 2.3.1.30), encoded by ERR171281.contigs.RAST.CDS.5454 or ERR171281.contigs.RAST.CDS.1618.
- L-serine => Ammonium + Pyruvate in the cytoplasm. L-Serine Ammonia-Lyase Ec:4.3.1.17, encoded by (ERR171281.contigs.RAST.CDS.4558 or ERR171281.contigs.RAST.CDS.3941) and (ERR171281.contigs.RAST.CDS.4557 or ERR171281.contigs.RAST.CDS.3942).

Genes: ERR171281.contigs.RAST.CDS.1368, ERR171281.contigs.RAST.CDS.3213, ERR171281.contigs.RAST.CDS.2969, ERR171281.contigs.RAST.CDS.3988, ERR171281.contigs.RAST.CDS.3500, ERR171281.contigs.RAST.CDS.1543, ERR171281.contigs.RAST.CDS.2151, ERR171281.contigs.RAST.CDS.1298, ERR171281.contigs.RAST.CDS.1366, ERR171281.contigs.RAST.CDS.2578, ERR171281.contigs.RAST.CDS.1822, ERR171281.contigs.RAST.CDS.1544, ERR171281.contigs.RAST.CDS.1299, ERR171281.contigs.RAST.CDS.1423, ERR171281.contigs.RAST.CDS.32, ERR171281.contigs.RAST.CDS.3334, ERR171281.contigs.RAST.CDS.4165, ERR171281.contigs.RAST.CDS.1463, ERR171281.contigs.RAST.CDS.1365, ERR171281.contigs.RAST.CDS.1176, ERR171281.contigs.RAST.CDS.4770, ERR171281.contigs.RAST.CDS.1955, ERR171281.contigs.RAST.CDS.1954, ERR171281.contigs.RAST.CDS.4685, ERR171281.contigs.RAST.CDS.850, ERR171281.contigs.RAST.CDS.3872, ERR171281.contigs.RAST.CDS.5454, ERR171281.contigs.RAST.CDS.1618, ERR171281.contigs.RAST.CDS.4558, ERR171281.contigs.RAST.CDS.3941, ERR171281.contigs.RAST.CDS.4557, ERR171281.contigs.RAST.CDS.3942